A KEGG organism pathway
Organism: Rhizobium sp. N1341 (Prokaryotes > Bacteria > Alphaproteobacteria > Rhizobium)
The steps and any description are KEGG's general ones. This genome's genes are matched to them by orthology.

## Reaction sequence 1
1. Acetyl-[acyl-carrier protein] + Malonyl-[acyl-carrier protein] => Acetoacetyl-[acp]. Acetyl-[acyl-carrier protein] + Malonyl-[acyl-carrier protein] <=> Acetoacetyl-[acp] + CO2 + Acyl-carrier protein (R04355, EC 2.3.1.179, 2.3.1.41). Catalysed by 3-oxoacyl-[acyl-carrier-protein] synthase I: fabB (AMJ98_CH00109); 3-oxoacyl-[acyl-carrier-protein] synthase II: fabF-1 (AMJ98_CH01493), fabF-2 (AMJ98_CH02173), fabF-3 (AMJ98_CH02535), AMJ98_CH02536.
2. Acetoacetyl-[acp] <=> (3R)-3-Hydroxybutanoyl-[acyl-carrier protein]. (3R)-3-Hydroxybutanoyl-[acyl-carrier protein] + NADP+ <=> Acetoacetyl-[acp] + NADPH + H+ (R04533, EC 1.1.1.100). Catalysed by 3-oxoacyl-[acyl-carrier protein] reductase: AMJ98_CH01071, AMJ98_CH01345, nodG (AMJ98_CH01491), AMJ98_CH03546, AMJ98_CH04088, AMJ98_PD00214.
3. (3R)-3-Hydroxybutanoyl-[acyl-carrier protein] <=> But-2-enoyl-[acyl-carrier protein]. (3R)-3-Hydroxybutanoyl-[acyl-carrier protein] <=> But-2-enoyl-[acyl-carrier protein] + H2O (R04428, EC 4.2.1.59). Catalysed by 3-hydroxyacyl-[acyl-carrier protein] dehydratase / trans-2-decenoyl-[acyl-carrier protein] isomerase: fabA (AMJ98_CH00108); 3-hydroxyacyl-[acyl-carrier-protein] dehydratase: fabZ-1 (AMJ98_CH00243), fabZ-2 (AMJ98_CH01984), AMJ98_CH02537.
4. But-2-enoyl-[acyl-carrier protein] <=> Butyryl-[acp]. Butyryl-[acp] + NAD+ <=> But-2-enoyl-[acyl-carrier protein] + NADH + H+ (R04429, EC 1.3.1.9). Catalysed by enoyl-[acyl-carrier protein] reductase I: fabI-1 (AMJ98_CH00110), fabI-2 (AMJ98_CH00956). Alternatively: Butyryl-[acp] + NADP+ <=> But-2-enoyl-[acyl-carrier protein] + NADPH + H+ (R04430, EC 1.3.1.10). Catalysed by enoyl-[acyl-carrier protein] reductase I: fabI-1, fabI-2.
5. Butyryl-[acp] + Malonyl-[acyl-carrier protein] => 3-Oxohexanoyl-[acp]. Butyryl-[acp] + Malonyl-[acyl-carrier protein] <=> 3-Oxohexanoyl-[acp] + CO2 + Acyl-carrier protein (R04952, EC 2.3.1.179, 2.3.1.41). Catalysed by 3-oxoacyl-[acyl-carrier-protein] synthase I: fabB; 3-oxoacyl-[acyl-carrier-protein] synthase II: fabF-1, fabF-2, fabF-3, AMJ98_CH02536.
6. 3-Oxohexanoyl-[acp] <=> (3R)-3-Hydroxyhexanoyl-[acyl-carrier protein]. (3R)-3-Hydroxyhexanoyl-[acyl-carrier protein] + NADP+ <=> 3-Oxohexanoyl-[acp] + NADPH + H+ (R04953, EC 1.1.1.100). Catalysed by 3-oxoacyl-[acyl-carrier protein] reductase: AMJ98_CH01071, AMJ98_CH01345, nodG, AMJ98_CH03546, AMJ98_CH04088, AMJ98_PD00214.
7. (3R)-3-Hydroxyhexanoyl-[acyl-carrier protein] <=> trans-Hex-2-enoyl-[acp]. (3R)-3-Hydroxyhexanoyl-[acyl-carrier protein] <=> trans-Hex-2-enoyl-[acp] + H2O (R04954, EC 4.2.1.59). Catalysed by 3-hydroxyacyl-[acyl-carrier protein] dehydratase / trans-2-decenoyl-[acyl-carrier protein] isomerase: fabA; 3-hydroxyacyl-[acyl-carrier-protein] dehydratase: fabZ-1, fabZ-2, AMJ98_CH02537.
8. trans-Hex-2-enoyl-[acp] <=> Hexanoyl-[acp]. Hexanoyl-[acp] + NAD+ <=> trans-Hex-2-enoyl-[acp] + NADH + H+ (R04955, EC 1.3.1.9). Catalysed by enoyl-[acyl-carrier protein] reductase I: fabI-1, fabI-2. Alternatively: Hexanoyl-[acp] + NADP+ <=> trans-Hex-2-enoyl-[acp] + NADPH + H+ (R04956, EC 1.3.1.10). Catalysed by enoyl-[acyl-carrier protein] reductase I: fabI-1, fabI-2.
9. Hexanoyl-[acp] + Malonyl-[acyl-carrier protein] => 3-Oxooctanoyl-[acp]. Hexanoyl-[acp] + Malonyl-[acyl-carrier protein] <=> 3-Oxooctanoyl-[acp] + CO2 + Acyl-carrier protein (R04957, EC 2.3.1.179, 2.3.1.41). Catalysed by 3-oxoacyl-[acyl-carrier-protein] synthase I: fabB; 3-oxoacyl-[acyl-carrier-protein] synthase II: fabF-1, fabF-2, fabF-3, AMJ98_CH02536.
10. 3-Oxooctanoyl-[acp] <=> (3R)-3-Hydroxyoctanoyl-[acyl-carrier protein]. (3R)-3-Hydroxyoctanoyl-[acyl-carrier protein] + NADP+ <=> 3-Oxooctanoyl-[acp] + NADPH + H+ (R04536, EC 1.1.1.100). Catalysed by 3-oxoacyl-[acyl-carrier protein] reductase: AMJ98_CH01071, AMJ98_CH01345, nodG, AMJ98_CH03546, AMJ98_CH04088, AMJ98_PD00214.
11. (3R)-3-Hydroxyoctanoyl-[acyl-carrier protein] <=> trans-Oct-2-enoyl-[acp]. (3R)-3-Hydroxyoctanoyl-[acyl-carrier protein] <=> trans-Oct-2-enoyl-[acp] + H2O (R04537, EC 4.2.1.59). Catalysed by 3-hydroxyacyl-[acyl-carrier protein] dehydratase / trans-2-decenoyl-[acyl-carrier protein] isomerase: fabA; 3-hydroxyacyl-[acyl-carrier-protein] dehydratase: fabZ-1, fabZ-2, AMJ98_CH02537.
12. trans-Oct-2-enoyl-[acp] <=> Octanoyl-[acp]. Octanoyl-[acp] + NAD+ <=> trans-Oct-2-enoyl-[acp] + NADH + H+ (R04958, EC 1.3.1.9). Catalysed by enoyl-[acyl-carrier protein] reductase I: fabI-1, fabI-2. Alternatively: Octanoyl-[acp] + NADP+ <=> trans-Oct-2-enoyl-[acp] + NADPH + H+ (R04959, EC 1.3.1.10). Catalysed by enoyl-[acyl-carrier protein] reductase I: fabI-1, fabI-2.
13. Octanoyl-[acp] + Malonyl-[acyl-carrier protein] => 3-Oxodecanoyl-[acp]. Octanoyl-[acp] + Malonyl-[acyl-carrier protein] <=> 3-Oxodecanoyl-[acp] + CO2 + Acyl-carrier protein (R04960, EC 2.3.1.179, 2.3.1.41). Catalysed by 3-oxoacyl-[acyl-carrier-protein] synthase I: fabB; 3-oxoacyl-[acyl-carrier-protein] synthase II: fabF-1, fabF-2, fabF-3, AMJ98_CH02536.
14. 3-Oxodecanoyl-[acp] <=> (3R)-3-Hydroxydecanoyl-[acyl-carrier protein]. (3R)-3-Hydroxydecanoyl-[acyl-carrier protein] + NADP+ <=> 3-Oxodecanoyl-[acp] + NADPH (R04534, EC 1.1.1.100). Catalysed by 3-oxoacyl-[acyl-carrier protein] reductase: AMJ98_CH01071, AMJ98_CH01345, nodG, AMJ98_CH03546, AMJ98_CH04088, AMJ98_PD00214.
15. (3R)-3-Hydroxydecanoyl-[acyl-carrier protein] <=> trans-Dec-2-enoyl-[acp]. (3R)-3-Hydroxydecanoyl-[acyl-carrier protein] <=> trans-Dec-2-enoyl-[acp] + H2O (R04535, EC 4.2.1.59). Catalysed by 3-hydroxyacyl-[acyl-carrier protein] dehydratase / trans-2-decenoyl-[acyl-carrier protein] isomerase: fabA; 3-hydroxyacyl-[acyl-carrier-protein] dehydratase: fabZ-1, fabZ-2, AMJ98_CH02537.
16. trans-Dec-2-enoyl-[acp] <=> Decanoyl-[acp]. Decanoyl-[acp] + NAD+ <=> trans-Dec-2-enoyl-[acp] + NADH + H+ (R04961, EC 1.3.1.9). Catalysed by enoyl-[acyl-carrier protein] reductase I: fabI-1, fabI-2. Alternatively: Decanoyl-[acp] + NADP+ <=> trans-Dec-2-enoyl-[acp] + NADPH + H+ (R04962, EC 1.3.1.10). Catalysed by enoyl-[acyl-carrier protein] reductase I: fabI-1, fabI-2.
17. Decanoyl-[acp] + Malonyl-[acyl-carrier protein] => 3-Oxododecanoyl-[acp]. Decanoyl-[acp] + Malonyl-[acyl-carrier protein] <=> 3-Oxododecanoyl-[acp] + CO2 + Acyl-carrier protein (R04963, EC 2.3.1.179, 2.3.1.41). Catalysed by 3-oxoacyl-[acyl-carrier-protein] synthase I: fabB; 3-oxoacyl-[acyl-carrier-protein] synthase II: fabF-1, fabF-2, fabF-3, AMJ98_CH02536.
18. 3-Oxododecanoyl-[acp] <=> (3R)-3-Hydroxydodecanoyl-[acyl-carrier protein]. (3R)-3-Hydroxydodecanoyl-[acyl-carrier protein] + NADP+ <=> 3-Oxododecanoyl-[acp] + NADPH + H+ (R04964, EC 1.1.1.100). Catalysed by 3-oxoacyl-[acyl-carrier protein] reductase: AMJ98_CH01071, AMJ98_CH01345, nodG, AMJ98_CH03546, AMJ98_CH04088, AMJ98_PD00214.
19. (3R)-3-Hydroxydodecanoyl-[acyl-carrier protein] <=> trans-Dodec-2-enoyl-[acp]. (3R)-3-Hydroxydodecanoyl-[acyl-carrier protein] <=> trans-Dodec-2-enoyl-[acp] + H2O (R04965, EC 4.2.1.59). Catalysed by 3-hydroxyacyl-[acyl-carrier protein] dehydratase / trans-2-decenoyl-[acyl-carrier protein] isomerase: fabA; 3-hydroxyacyl-[acyl-carrier-protein] dehydratase: fabZ-1, fabZ-2, AMJ98_CH02537.
20. trans-Dodec-2-enoyl-[acp] <=> Dodecanoyl-[acyl-carrier protein]. Dodecanoyl-[acyl-carrier protein] + NAD+ <=> trans-Dodec-2-enoyl-[acp] + NADH + H+ (R04724, EC 1.3.1.9). Catalysed by enoyl-[acyl-carrier protein] reductase I: fabI-1, fabI-2. Alternatively: Dodecanoyl-[acyl-carrier protein] + NADP+ <=> trans-Dodec-2-enoyl-[acp] + NADPH + H+ (R04725, EC 1.3.1.10). Catalysed by enoyl-[acyl-carrier protein] reductase I: fabI-1, fabI-2.
21. Dodecanoyl-[acyl-carrier protein] + Malonyl-[acyl-carrier protein] => 3-Oxotetradecanoyl-[acp]. Dodecanoyl-[acyl-carrier protein] + Malonyl-[acyl-carrier protein] <=> 3-Oxotetradecanoyl-[acp] + CO2 + Acyl-carrier protein (R04726, EC 2.3.1.179, 2.3.1.41). Catalysed by 3-oxoacyl-[acyl-carrier-protein] synthase I: fabB; 3-oxoacyl-[acyl-carrier-protein] synthase II: fabF-1, fabF-2, fabF-3, AMJ98_CH02536.
22. 3-Oxotetradecanoyl-[acp] <=> (3R)-3-Hydroxytetradecanoyl-[acyl-carrier protein]. (3R)-3-Hydroxytetradecanoyl-[acyl-carrier protein] + NADP+ <=> 3-Oxotetradecanoyl-[acp] + NADPH + H+ (R04566, EC 1.1.1.100). Catalysed by 3-oxoacyl-[acyl-carrier protein] reductase: AMJ98_CH01071, AMJ98_CH01345, nodG, AMJ98_CH03546, AMJ98_CH04088, AMJ98_PD00214.
23. (3R)-3-Hydroxytetradecanoyl-[acyl-carrier protein] <=> trans-Tetradec-2-enoyl-[acp]. (3R)-3-Hydroxytetradecanoyl-[acyl-carrier protein] <=> trans-Tetradec-2-enoyl-[acp] + H2O (R04568, EC 4.2.1.59). Catalysed by 3-hydroxyacyl-[acyl-carrier protein] dehydratase / trans-2-decenoyl-[acyl-carrier protein] isomerase: fabA; 3-hydroxyacyl-[acyl-carrier-protein] dehydratase: fabZ-1, fabZ-2, AMJ98_CH02537.
24. trans-Tetradec-2-enoyl-[acp] <=> Tetradecanoyl-[acp]. Tetradecanoyl-[acp] + NAD+ <=> trans-Tetradec-2-enoyl-[acp] + NADH + H+ (R04966, EC 1.3.1.9). Catalysed by enoyl-[acyl-carrier protein] reductase I: fabI-1, fabI-2. Alternatively: Tetradecanoyl-[acp] + NADP+ <=> trans-Tetradec-2-enoyl-[acp] + NADPH + H+ (R04967, EC 1.3.1.10). Catalysed by enoyl-[acyl-carrier protein] reductase I: fabI-1, fabI-2.
25. Tetradecanoyl-[acp] + Malonyl-[acyl-carrier protein] => 3-Oxohexadecanoyl-[acp]. Tetradecanoyl-[acp] + Malonyl-[acyl-carrier protein] <=> 3-Oxohexadecanoyl-[acp] + CO2 + Acyl-carrier protein (R04968, EC 2.3.1.179, 2.3.1.41). Catalysed by 3-oxoacyl-[acyl-carrier-protein] synthase I: fabB; 3-oxoacyl-[acyl-carrier-protein] synthase II: fabF-1, fabF-2, fabF-3, AMJ98_CH02536.
26. 3-Oxohexadecanoyl-[acp] <=> (3R)-3-Hydroxypalmitoyl-[acyl-carrier protein]. (3R)-3-Hydroxypalmitoyl-[acyl-carrier protein] + NADP+ <=> 3-Oxohexadecanoyl-[acp] + NADPH + H+ (R04543, EC 1.1.1.100). Catalysed by 3-oxoacyl-[acyl-carrier protein] reductase: AMJ98_CH01071, AMJ98_CH01345, nodG, AMJ98_CH03546, AMJ98_CH04088, AMJ98_PD00214.
27. (3R)-3-Hydroxypalmitoyl-[acyl-carrier protein] <=> trans-Hexadec-2-enoyl-[acp]. (3R)-3-Hydroxypalmitoyl-[acyl-carrier protein] <=> trans-Hexadec-2-enoyl-[acp] + H2O (R04544, EC 4.2.1.59). Catalysed by 3-hydroxyacyl-[acyl-carrier protein] dehydratase / trans-2-decenoyl-[acyl-carrier protein] isomerase: fabA; 3-hydroxyacyl-[acyl-carrier-protein] dehydratase: fabZ-1, fabZ-2, AMJ98_CH02537.
28. trans-Hexadec-2-enoyl-[acp] <=> Hexadecanoyl-[acp]. Hexadecanoyl-[acp] + NAD+ <=> trans-Hexadec-2-enoyl-[acp] + NADH + H+ (R04969, EC 1.3.1.9). Catalysed by enoyl-[acyl-carrier protein] reductase I: fabI-1, fabI-2. Alternatively: Hexadecanoyl-[acp] + NADP+ <=> trans-Hexadec-2-enoyl-[acp] + NADPH + H+ (R04970, EC 1.3.1.10). Catalysed by enoyl-[acyl-carrier protein] reductase I: fabI-1, fabI-2.

## Reaction sequence 2 (genes listed for only part of it)
1. Acetyl-CoA <=> Malonyl-CoA. ATP + Acetyl-CoA + HCO3- <=> ADP + Orthophosphate + Malonyl-CoA (R00742, EC 6.4.1.2). Catalysed by acetyl-CoA carboxylase, biotin carboxylase subunit: accC-1 (AMJ98_CH01925), accC-2 (AMJ98_PB00259); acetyl-CoA carboxylase carboxyl transferase subunit alpha: accA (AMJ98_CH04052); acetyl-CoA carboxylase carboxyl transferase subunit beta: accD (AMJ98_CH00023); acetyl-CoA carboxylase biotin carboxyl carrier protein: accB-1 (AMJ98_CH01926), accB-2 (AMJ98_PB00260).
2. Malonyl-CoA => Malonyl-[acyl-carrier protein]. Malonyl-CoA + Acyl-carrier protein <=> CoA + Malonyl-[acyl-carrier protein] (R01626, EC 2.3.1.39). Catalysed by [acyl-carrier-protein] S-malonyltransferase: fabD (AMJ98_CH01490).
3. From the substrate of step 1: Acetyl-CoA => Acetyl-[acyl-carrier protein]. Reaction R01624. No gene is listed for this step.
4. Acetyl-[acyl-carrier protein] + Malonyl-[acyl-carrier protein] => Acetoacetyl-[acp]. Reaction R04355 (fabB, fabF-1, fabF-2, fabF-3, AMJ98_CH02536), as in step 1 of reaction sequence 1.
Alternative to steps 3-4: Acetyl-CoA + Malonyl-[acyl-carrier protein] => Acetoacetyl-[acp]. Acetyl-CoA + Malonyl-[acyl-carrier protein] <=> Acetoacetyl-[acp] + CoA + CO2 (R10707, EC 2.3.1.180). Catalysed by 3-oxoacyl-[acyl-carrier-protein] synthase III: fabH (AMJ98_CH01564).

## Further reactions
Hexadecanoic acid => Palmitoyl-CoA. ATP + Hexadecanoic acid + CoA <=> AMP + Palmitoyl-CoA + Diphosphate (R01280, EC 6.2.1.3). Catalysed by long-chain-fatty-acid---CoA ligase: fadD (AMJ98_CH00494).
Acyl-[acyl-carrier protein] + Malonyl-[acyl-carrier protein] => 3-Oxoacyl-[acyl-carrier protein]. Acyl-[acyl-carrier protein] + Malonyl-[acyl-carrier protein] <=> 3-Oxoacyl-[acyl-carrier protein] + CO2 + Acyl-carrier protein (R02768, EC 2.3.1.179, 2.3.1.41). Catalysed by 3-oxoacyl-[acyl-carrier-protein] synthase I: fabB; 3-oxoacyl-[acyl-carrier-protein] synthase II: fabF-1, fabF-2, fabF-3, AMJ98_CH02536.
3-Oxoacyl-[acyl-carrier protein] <=> (3R)-3-Hydroxyacyl-[acyl-carrier protein]. (3R)-3-Hydroxyacyl-[acyl-carrier protein] + NADP+ <=> 3-Oxoacyl-[acyl-carrier protein] + NADPH + H+ (R02767, EC 1.1.1.100). Catalysed by 3-oxoacyl-[acyl-carrier protein] reductase: AMJ98_CH01071, AMJ98_CH01345, nodG, AMJ98_CH03546, AMJ98_CH04088, AMJ98_PD00214.
(3R)-3-Hydroxyacyl-[acyl-carrier protein] <=> trans-2,3-Dehydroacyl-[acyl-carrier protein]. (3R)-3-Hydroxyacyl-[acyl-carrier protein] <=> trans-2,3-Dehydroacyl-[acyl-carrier protein] + H2O (R10208, EC 4.2.1.59). Catalysed by 3-hydroxyacyl-[acyl-carrier protein] dehydratase / trans-2-decenoyl-[acyl-carrier protein] isomerase: fabA; 3-hydroxyacyl-[acyl-carrier-protein] dehydratase: fabZ-1, fabZ-2, AMJ98_CH02537.
trans-2,3-Dehydroacyl-[acyl-carrier protein] <=> Acyl-[acyl-carrier protein]. Acyl-[acyl-carrier protein] + NAD+ <=> trans-2,3-Dehydroacyl-[acyl-carrier protein] + NADH + H+ (R01403, EC 1.3.1.9). Catalysed by enoyl-[acyl-carrier protein] reductase I: fabI-1, fabI-2.
trans-2,3-Dehydroacyl-[acyl-carrier protein] <=> Acyl-[acyl-carrier protein]. Acyl-[acyl-carrier protein] + NADP+ <=> trans-2,3-Dehydroacyl-[acyl-carrier protein] + NADPH + H+ (R01404, EC 1.3.1.10). Catalysed by enoyl-[acyl-carrier protein] reductase I: fabI-1, fabI-2.
Hexadecanoyl-[acp] + Malonyl-[acyl-carrier protein] => 3-Oxostearoyl-[acp]. Hexadecanoyl-[acp] + Malonyl-[acyl-carrier protein] <=> 3-Oxostearoyl-[acp] + Acyl-carrier protein + CO2 (R07762, EC 2.3.1.179, 2.3.1.41). Catalysed by 3-oxoacyl-[acyl-carrier-protein] synthase I: fabB; 3-oxoacyl-[acyl-carrier-protein] synthase II: fabF-1, fabF-2, fabF-3, AMJ98_CH02536.
3-Oxostearoyl-[acp] <=> (3R)-3-Hydroxyoctadecanoyl-[acyl-carrier protein]. 3-Oxostearoyl-[acp] + NADPH + H+ <=> (3R)-3-Hydroxyoctadecanoyl-[acyl-carrier protein] + NADP+ (R07763, EC 1.1.1.100). Catalysed by 3-oxoacyl-[acyl-carrier protein] reductase: AMJ98_CH01071, AMJ98_CH01345, nodG, AMJ98_CH03546, AMJ98_CH04088, AMJ98_PD00214.
(3R)-3-Hydroxyoctadecanoyl-[acyl-carrier protein] <=> (2E)-Octadecenoyl-[acp]. (3R)-3-Hydroxyoctadecanoyl-[acyl-carrier protein] <=> (2E)-Octadecenoyl-[acp] + H2O (R07764, EC 2.3.1.-, 4.2.1.-). Catalysed by 3-hydroxyacyl-[acyl-carrier-protein] dehydratase: fabZ-1, fabZ-2, AMJ98_CH02537.
(2E)-Octadecenoyl-[acp] <=> Octadecanoyl-[acyl-carrier protein]. (2E)-Octadecenoyl-[acp] + NADH + H+ <=> Octadecanoyl-[acyl-carrier protein] + NAD+ (R07765, EC 1.3.1.9). Catalysed by enoyl-[acyl-carrier protein] reductase I: fabI-1, fabI-2.
trans-Dec-2-enoyl-[acp] <=> cis-Dec-3-enoyl-[acp] (R07639, EC 5.3.3.14). Catalysed by 3-hydroxyacyl-[acyl-carrier protein] dehydratase / trans-2-decenoyl-[acyl-carrier protein] isomerase: fabA.
Long-chain fatty acid => Long-chain acyl-CoA. ATP + Long-chain fatty acid + CoA <=> AMP + Diphosphate + Long-chain acyl-CoA (R00390, EC 6.2.1.3). Catalysed by long-chain-fatty-acid---CoA ligase: fadD.

## Other genes on the map
acpP (AMJ98_CH01492): acyl carrier protein AcpP [K02078]

The pathway described above: Fatty acid biosynthesis - Rhizobium sp. N1341
KEGG pathway rhn00061
Class: Metabolism > Lipid metabolism

## Modules complete in this genome
beta-Oxidation, acyl-CoA synthesis (M00086)
Fatty acid biosynthesis, initiation (M00082)
Fatty acid biosynthesis, elongation (M00083)
